Metabolic pathways - Pseudomonas palleroniana (part 7 of 10)
KEGG pathway ppae01100
Organism: Pseudomonas palleroniana (Prokaryotes > Bacteria > other Gammaproteobacteria > Pseudomonas)
Genes are placed on KEGG's reference pathway by orthology. The organism may not use every step.

[Further reactions]
L-Arginine <=> Agmatine. L-Arginine <=> Agmatine + CO2 (R00566, EC 4.1.1.19). Catalysed by arginine decarboxylase: LDL65_22930; arginine decarboxylase: speA (LDL65_14360).
gamma-L-Glutamylputrescine <=> gamma-Glutamyl-gamma-aminobutyraldehyde. gamma-L-Glutamylputrescine + H2O + Oxygen <=> gamma-Glutamyl-gamma-aminobutyraldehyde + Ammonia + Hydrogen peroxide (R07415, EC 1.4.3.-). Catalysed by gamma-glutamylputrescine oxidase: LDL65_00760, LDL65_01220, LDL65_10320, LDL65_27630.
L-Tyrosine <=> 3,4-Dihydroxy-L-phenylalanine. L-Tyrosine + Oxygen <=> 3,4-Dihydroxy-L-phenylalanine + H2O (R00731, EC 1.14.18.1). Catalysed by tyrosinase: LDL65_08815.
(S)-Malate <=> Pyruvate + CO2. (S)-Malate + NADP+ <=> Pyruvate + CO2 + NADPH + H+ (R00216, EC 1.1.1.40). Catalysed by malate dehydrogenase (oxaloacetate-decarboxylating)(NADP+): LDL65_13295.
sn-Glycerol 3-phosphate <=> 1-Acyl-sn-glycerol 3-phosphate. sn-Glycerol 3-phosphate + Acyl-CoA <=> 1-Acyl-sn-glycerol 3-phosphate + CoA (R00851, EC 2.3.1.15). Catalysed by glycerol-3-phosphate O-acyltransferase: plsB (LDL65_17395).
1-Acyl-sn-glycerol 3-phosphate <=> Phosphatidate. Phosphatidate + CoA <=> 1-Acyl-sn-glycerol 3-phosphate + Acyl-CoA (R02241, EC 2.3.1.51). Catalysed by 1-acyl-sn-glycerol-3-phosphate acyltransferase: LDL65_03530, LDL65_11185.
(S)-1-Pyrroline-5-carboxylate <=> L-Proline. L-Proline + NAD+ <=> (S)-1-Pyrroline-5-carboxylate + NADH + H+ (R01248, EC 1.5.1.2). Catalysed by pyrroline-5-carboxylate reductase: proC.
3-(Methylthio)propanoyl-CoA <=> 3-(Methylthio)acryloyl-CoA. 3-(Methylthio)propanoyl-CoA + Acceptor <=> 3-(Methylthio)acryloyl-CoA + Reduced acceptor (R11130, EC 1.3.99.41). Catalysed by 3-(methylsulfanyl)propanoyl-CoA dehydrogenase: LDL65_08535, LDL65_08540, LDL65_08550.
dTDP-4-oxo-6-deoxy-D-glucose <=> dTDP-4-amino-4,6-dideoxy-D-galactose. dTDP-4-amino-4,6-dideoxy-D-galactose + 2-Oxoglutarate <=> dTDP-4-oxo-6-deoxy-D-glucose + L-Glutamate (R04438, EC 2.6.1.59). Catalysed by dTDP-4-amino-4,6-dideoxygalactose transaminase: rffA (LDL65_19500).
dTDP-4-amino-4,6-dideoxy-D-glucose <=> dTDP-4-acetamido-4,6-dideoxy-D-glucose. Acetyl-CoA + dTDP-4-amino-4,6-dideoxy-D-glucose <=> CoA + dTDP-4-acetamido-4,6-dideoxy-D-glucose (R10174, EC 2.3.1.209). Catalysed by dTDP-4-amino-4,6-dideoxy-D-glucose acyltransferase: LDL65_19495.
Prephenate <=> 3-(4-Hydroxyphenyl)pyruvate. Prephenate + NAD+ <=> 3-(4-Hydroxyphenyl)pyruvate + CO2 + NADH + H+ (R01728, EC 1.3.1.12). Catalysed by cyclohexadieny/prephenate dehydrogenase / 3-phosphoshikimate 1-carboxyvinyltransferase: LDL65_19460.
Benzaldehyde <=> Benzoate. Benzaldehyde + NAD+ + H2O <=> Benzoate + NADH + H+ (R01419, EC 1.2.1.28). Catalysed by benzaldehyde dehydrogenase (NAD): LDL65_24235.
L-Ornithine <=> D-Ornithine (R00672, EC 5.1.1.10). Catalysed by amino-acid racemase: LDL65_25840; amino-acid racemase: alr.
L-Arogenate <=> L-Phenylalanine. L-Arogenate <=> L-Phenylalanine + H2O + CO2 (R00691, EC 4.2.1.51, 4.2.1.91). Catalysed by cyclohexadienyl dehydratase: LDL65_18885; chorismate mutase / prephenate dehydratase: pheA.
L-Ornithine <=> Putrescine. L-Ornithine <=> Putrescine + CO2 (R00670, EC 4.1.1.17). Catalysed by ornithine decarboxylase: LDL65_15380.
D-Arginine <=> 5-Guanidino-2-oxopentanoate. D-Arginine + Acceptor + H2O <=> 5-Guanidino-2-oxopentanoate + Ammonia + Reduced acceptor (R11018, EC 1.4.99.6). Catalysed by D-arginine dehydrogenase: LDL65_03650, LDL65_21665.
Hexadecanoic acid <=> Palmitoyl-CoA. ATP + Hexadecanoic acid + CoA <=> AMP + Palmitoyl-CoA + Diphosphate (R01280, EC 6.2.1.3). Catalysed by long-chain-fatty-acid---CoA ligase: fadD1 (LDL65_04720), fadD2 (LDL65_04725), LDL65_20270, LDL65_26880.
Ubiquinone + NADH + H+ => Ubiquinol + NAD+. Ubiquinone + NADH + H+ + 4 H+ <=> Ubiquinol + NAD+ + 4 H+ (R11945, EC 7.1.1.2). Catalysed by NADH-quinone oxidoreductase subunit A: LDL65_28315; NADH-quinone oxidoreductase subunit B: LDL65_28320; NADH-quinone oxidoreductase subunit E: nuoE (LDL65_28330); NADH-quinone oxidoreductase subunit F: nuoF (LDL65_28335); NADH-quinone oxidoreductase subunit G: nuoG (LDL65_28340); NADH-quinone oxidoreductase subunit H: nuoH (LDL65_28345); NADH-quinone oxidoreductase subunit I: nuoI (LDL65_28350); NADH-quinone oxidoreductase subunit J: nuoJ (LDL65_28355); NADH-quinone oxidoreductase subunit K: nuoK (LDL65_28360); NADH-quinone oxidoreductase subunit L: nuoL (LDL65_28365); NADH-quinone oxidoreductase subunit M: nuoM (LDL65_28370); NADH-quinone oxidoreductase subunit N: nuoN (LDL65_28375); NADH-quinone oxidoreductase subunit C/D: nuoC (LDL65_28325).
D-Ribose 5-phosphate <=> 5-Phospho-alpha-D-ribose 1-diphosphate. ATP + D-Ribose 5-phosphate <=> AMP + 5-Phospho-alpha-D-ribose 1-diphosphate (R01049, EC 2.7.6.1). Catalysed by ribose-phosphate pyrophosphokinase: LDL65_14965.
Thiosulfate <=> Sulfate. Thiosulfate + 5 H2O + 8 Ferricytochrome c <=> 2 Sulfate + 8 Ferrocytochrome c + 10 H+ (R10151). Catalysed by sulfur-oxidizing protein SoxY: LDL65_00450.
2-Oxoadipate <=> Glutaryl-CoA. 2-Oxoadipate + CoA + NAD+ <=> Glutaryl-CoA + CO2 + NADH + H+ (R01933, EC 1.2.1.-). Catalysed by dihydrolipoyl dehydrogenase: lpdA; 2-oxoglutarate dehydrogenase E2 component (dihydrolipoamide succinyltransferase): odhB.
3-Dehydroshikimate <=> 3,4-Dihydroxybenzoate. 3-Dehydroshikimate <=> 3,4-Dihydroxybenzoate + H2O (R01627, EC 4.2.1.118). Catalysed by 3-dehydroshikimate dehydratase: LDL65_07265.
Malonyl-[acyl-carrier protein] + Hexadecanoyl-[acp] <=> 3-Oxostearoyl-[acp]. Hexadecanoyl-[acp] + Malonyl-[acyl-carrier protein] <=> 3-Oxostearoyl-[acp] + Acyl-carrier protein + CO2 (R07762, EC 2.3.1.179, 2.3.1.41). Catalysed by 3-oxoacyl-[acyl-carrier-protein] synthase I: LDL65_13390, fabB; 3-oxoacyl-[acyl-carrier-protein] synthase II: fabF, LDL65_13375.
3-Oxostearoyl-[acp] <=> (3R)-3-Hydroxyoctadecanoyl-[acyl-carrier protein]. 3-Oxostearoyl-[acp] + NADPH + H+ <=> (3R)-3-Hydroxyoctadecanoyl-[acyl-carrier protein] + NADP+ (R07763, EC 1.1.1.100). Catalysed by 3-oxoacyl-[acyl-carrier protein] reductase: LDL65_00780, LDL65_03480, fabG, LDL65_14490, LDL65_16670, LDL65_16675, LDL65_26895.
(3R)-3-Hydroxyoctadecanoyl-[acyl-carrier protein] <=> (2E)-Octadecenoyl-[acp]. (3R)-3-Hydroxyoctadecanoyl-[acyl-carrier protein] <=> (2E)-Octadecenoyl-[acp] + H2O (R07764, EC 2.3.1.-, 4.2.1.-). Catalysed by 3-hydroxyacyl-[acyl-carrier-protein] dehydratase: fabZ.
Retinol <=> Retinal. Retinol + NAD+ <=> Retinal + NADH + H+ (R02124, EC 1.1.1.1). Catalysed by S-(hydroxymethyl)glutathione dehydrogenase / alcohol dehydrogenase: LDL65_17590.
CoA <=> Acyl-carrier protein. CoA + Apo-[acyl-carrier protein] <=> Adenosine 3',5'-bisphosphate + Acyl-carrier protein (R01625, EC 2.7.8.7). Catalysed by enterobactin synthetase component D / holo-[acyl-carrier protein] synthase: LDL65_03880.
Acyl-carrier protein <=> Pantetheine 4'-phosphate. Acyl-carrier protein + H2O <=> Pantetheine 4'-phosphate + Apo-[acyl-carrier protein] (R01623, EC 3.1.4.14). Catalysed by acyl carrier protein phosphodiesterase: LDL65_18040.
Pantetheine 4'-phosphate <=> Dephospho-CoA. Dephospho-CoA + H2O <=> Pantetheine 4'-phosphate + AMP (R03036, EC 3.6.1.9). Catalysed by nucleoside triphosphate diphosphatase: mazG (LDL65_02690).
Acetoacetyl-CoA <=> Acetoacetate. Succinyl-CoA + Acetoacetate <=> Succinate + Acetoacetyl-CoA (R00410, EC 2.8.3.5). Catalysed by 3-oxoacid CoA-transferase subunit A: LDL65_21125; 3-oxoacid CoA-transferase subunit B: LDL65_21120.
Acetoacetyl-CoA <=> Acetoacetate. ATP + Acetoacetate + CoA <=> AMP + Diphosphate + Acetoacetyl-CoA (R01357, EC 6.2.1.16). Catalysed by acetoacetyl-CoA synthetase: LDL65_27090.
(S)-3-Hydroxybutanoyl-CoA <=> (R)-3-Hydroxybutanoyl-CoA (R03276, EC 5.1.2.3). Catalysed by 3-hydroxyacyl-CoA dehydrogenase / enoyl-CoA hydratase / 3-hydroxybutyryl-CoA epimerase: LDL65_03545; 3-hydroxyacyl-CoA dehydrogenase / enoyl-CoA hydratase / 3-hydroxybutyryl-CoA epimerase / enoyl-CoA isomerase: fadB.
(R)-3-Hydroxybutanoyl-CoA <=> Poly-beta-hydroxybutyrate. n (R)-3-Hydroxybutanoyl-CoA <=> Poly-beta-hydroxybutyrate + n CoA (R04254, EC 2.3.1.304). Catalysed by poly[(R)-3-hydroxyalkanoate] polymerase subunit PhaC: phaC (LDL65_13240), phaC (LDL65_13250).
Crotonoyl-CoA <=> Butanoyl-CoA. Butanoyl-CoA + NAD+ <=> Crotonoyl-CoA + NADH + H+ (R01171, EC 1.3.1.44). Catalysed by enoyl-[acyl-carrier protein] reductase / trans-2-enoyl-CoA reductase (NAD+): LDL65_19335.
3-Oxopropanoate <=> beta-Alanine. L-Alanine + 3-Oxopropanoate <=> Pyruvate + beta-Alanine (R00907, EC 2.6.1.18). Catalysed by beta-alanine--pyruvate transaminase: LDL65_14600.
3-Oxopropanoate <=> beta-Alanine. beta-Alanine + 2-Oxoglutarate <=> 3-Oxopropanoate + L-Glutamate (R00908, EC 2.6.1.19). Catalysed by 4-aminobutyrate aminotransferase / (S)-3-amino-2-methylpropionate transaminase / 5-aminovalerate transaminase: gabT, LDL65_16850.
Propanoyl-CoA <=> Propanoyl phosphate. Propanoyl-CoA + Orthophosphate <=> Propanoyl phosphate + CoA (R00921, EC 2.3.1.8). Catalysed by phosphate acetyltransferase: pta.
Propanoyl-CoA <=> 2-Methylacetoacetyl-CoA. Propanoyl-CoA + Acetyl-CoA <=> CoA + 2-Methylacetoacetyl-CoA (R00927, EC 2.3.1.16). Catalysed by acetyl-CoA acyltransferase: LDL65_01775, fadA.
Propanoyl-CoA <=> Enzyme N6-(S-propyldihydrolipoyl)lysine. Propanoyl-CoA + Enzyme N6-(dihydrolipoyl)lysine <=> CoA + Enzyme N6-(S-propyldihydrolipoyl)lysine (R10998, EC 2.3.1.168). Catalysed by 2-oxoisovalerate dehydrogenase E2 component (dihydrolipoyl transacylase): LDL65_00550.
Fumarate <=> L-Aspartate. L-Aspartate <=> Fumarate + Ammonia (R00490, EC 4.3.1.1). Catalysed by aspartate ammonia-lyase: aspA (LDL65_10725).
L-Glutamate <=> L-Glutamine. L-Glutamine + H2O <=> L-Glutamate + Ammonia (R00256, EC 3.5.1.2, 3.5.1.38, 6.3.5.5). Catalysed by glutaminase: glsB (LDL65_22550); carbamoyl-phosphate synthase large subunit: carB; carbamoyl-phosphate synthase small subunit: carA; glutamin-(asparagin-)ase: LDL65_01140.
2-Oxoglutaramate <=> 2-Oxoglutarate. 2-Oxoglutaramate + H2O <=> 2-Oxoglutarate + Ammonia (R00269, EC 3.5.1.3). Catalysed by omega-amidase: LDL65_05815.
L-Glutamate <=> D-Glutamate (R00260, EC 5.1.1.3). Catalysed by glutamate racemase: murI (LDL65_15010).
2-Oxoglutarate <=> L-Glutamate. 2 L-Glutamate + NADP+ <=> L-Glutamine + 2-Oxoglutarate + NADPH + H+ (R00114, EC 1.4.1.13). Catalysed by glutamate synthase (NADPH) large chain: gltB; glutamate synthase (NADPH) small chain: LDL65_13345.
L-Glutamate <=> (S)-1-Pyrroline-5-carboxylate. (S)-1-Pyrroline-5-carboxylate + NAD+ + 2 H2O <=> L-Glutamate + NADH + H+ (R00707, EC 1.2.1.88). Catalysed by RHH-type transcriptional regulator, proline utilization regulon repressor / proline dehydrogenase / delta 1-pyrroline-5-carboxylate dehydrogenase: putA.
2-Oxoglutarate <=> L-Glutamate. L-Glutamate + NAD+ + H2O <=> 2-Oxoglutarate + Ammonia + NADH + H+ (R00243, EC 1.4.1.2). Catalysed by glutamate dehydrogenase: LDL65_26790.
Glyoxylate <=> 2-Hydroxy-3-oxopropanoate. 2 Glyoxylate <=> 2-Hydroxy-3-oxopropanoate + CO2 (R00013, EC 4.1.1.47). Catalysed by tartronate-semialdehyde synthase: gcl (LDL65_20080).
Glyoxylate <=> Glycolate. Glycolate + NADP+ <=> Glyoxylate + NADPH + H+ (R00465, EC 1.1.1.79). Catalysed by glyoxylate/hydroxypyruvate/2-ketogluconate reductase: LDL65_16120; glyoxylate/hydroxypyruvate reductase: LDL65_03155.
(4R)-4-Hydroxy-2-oxoglutarate <=> L-erythro-4-Hydroxyglutamate. L-erythro-4-Hydroxyglutamate + 2-Oxoglutarate <=> (4R)-4-Hydroxy-2-oxoglutarate + L-Glutamate (R05052, EC 2.6.1.1). Catalysed by aspartate aminotransferase: LDL65_02470.
L-erythro-4-Hydroxyglutamate <=> L-1-Pyrroline-3-hydroxy-5-carboxylate. L-1-Pyrroline-3-hydroxy-5-carboxylate + NAD+ + 2 H2O <=> L-erythro-4-Hydroxyglutamate + NADH + H+ (R04444, EC 1.2.1.88). Catalysed by RHH-type transcriptional regulator, proline utilization regulon repressor / proline dehydrogenase / delta 1-pyrroline-5-carboxylate dehydrogenase: putA.
L-erythro-4-Hydroxyglutamate <=> L-1-Pyrroline-3-hydroxy-5-carboxylate. L-1-Pyrroline-3-hydroxy-5-carboxylate + NADP+ + 2 H2O <=> L-erythro-4-Hydroxyglutamate + NADPH + H+ (R04445, EC 1.2.1.88). Catalysed by RHH-type transcriptional regulator, proline utilization regulon repressor / proline dehydrogenase / delta 1-pyrroline-5-carboxylate dehydrogenase: putA.
L-erythro-4-Hydroxyglutamate <=> L-4-Hydroxyglutamate semialdehyde. L-erythro-4-Hydroxyglutamate + NADH + H+ <=> L-4-Hydroxyglutamate semialdehyde + NAD+ + H2O (R05051, EC 1.2.1.88). Catalysed by RHH-type transcriptional regulator, proline utilization regulon repressor / proline dehydrogenase / delta 1-pyrroline-5-carboxylate dehydrogenase: putA.
Glycolaldehyde <=> Glycolate. Glycolaldehyde + NAD+ + H2O <=> Glycolate + NADH + H+ (R01333, EC 1.2.1.21). Catalysed by lactaldehyde dehydrogenase / glycolaldehyde dehydrogenase: aldA (LDL65_23675).
Pyridoxine <=> Pyridoxine phosphate. ATP + Pyridoxine <=> ADP + Pyridoxine phosphate (R01909, EC 2.7.1.35). Catalysed by pyridoxine kinase: pdxY (LDL65_10860).
Hydroxypyruvate <=> 2-Hydroxy-3-oxopropanoate (R01394, EC 5.3.1.22). Catalysed by hydroxypyruvate isomerase: hyi (LDL65_20075).
Glycine <=> L-Threonine. L-Threonine <=> Glycine + Acetaldehyde (R00751, EC 4.1.2.48). Catalysed by threonine aldolase: ltaE (LDL65_04205), LDL65_08755.
Ammonia <=> Carbamoyl phosphate. ATP + Ammonia + HCO3- <=> ADP + Carbamoyl phosphate + H2O (R00150, EC 2.7.2.2). Catalysed by carbamate kinase: arcC (LDL65_05005).
alpha-Aminopropiononitrile <=> Alanine. alpha-Aminopropiononitrile + 2 H2O <=> Alanine + Ammonia (R03542, EC 3.5.5.1). Catalysed by nitrilase: LDL65_23220.
gamma-Amino-gamma-cyanobutanoate <=> Glutamate. gamma-Amino-gamma-cyanobutanoate + 2 H2O <=> Glutamate + Ammonia (R01887, EC 3.5.5.1). Catalysed by nitrilase: LDL65_23220.
Oxaloacetate <=> Pyruvate. Oxaloacetate <=> Pyruvate + CO2 (R00217, EC 4.1.1.112). Catalysed by oxaloacetate decarboxylase: LDL65_25405.
Acetate <=> Acetyl adenylate. ATP + Acetate <=> Diphosphate + Acetyl adenylate (R00316, EC 6.2.1.1). Catalysed by acetyl-CoA synthetase: acs, LDL65_21650, LDL65_27560.
Acetyl adenylate <=> Acetyl-CoA. Acetyl adenylate + CoA <=> AMP + Acetyl-CoA (R00236, EC 6.2.1.1). Catalysed by acetyl-CoA synthetase: acs, LDL65_21650, LDL65_27560.
Acetaldehyde <=> Acetate. Acetaldehyde + NAD+ + H2O <=> Acetate + NADH + H+ (R00710, EC 1.2.1.3). Catalysed by aldehyde dehydrogenase (NAD+): LDL65_03220.
Acetaldehyde <=> Acetate. Acetaldehyde + NADP+ + H2O <=> Acetate + NADPH + H+ (R00711, EC 1.2.1.-). Catalysed by aldehyde dehydrogenase: LDL65_00435, LDL65_07630.
Acetaldehyde <=> Phosphonoacetaldehyde. Phosphonoacetaldehyde + H2O <=> Acetaldehyde + Orthophosphate (R00747, EC 3.11.1.1). Catalysed by phosphonoacetaldehyde hydrolase: LDL65_00205.
D-Ribose 1,5-bisphosphate <=> 5-Phospho-alpha-D-ribose 1-diphosphate. D-Ribose 1,5-bisphosphate + ATP <=> 5-Phospho-alpha-D-ribose 1-diphosphate + ADP (R06836, EC 2.7.4.23). Catalysed by ribose 1,5-bisphosphokinase: phnN (LDL65_20025).
Methylglyoxal <=> Pyruvate. Methylglyoxal + NAD+ + H2O <=> Pyruvate + NADH + H+ (R00203, EC 1.2.1.22). Catalysed by lactaldehyde dehydrogenase / glycolaldehyde dehydrogenase: aldA.
Pyruvate <=> Acetyl-CoA. Pyruvate + CoA + NAD+ <=> Acetyl-CoA + CO2 + NADH + H+ (R00209, EC 1.2.1.104). Catalysed by pyruvate dehydrogenase E1 component: aceE (LDL65_00245), aceE (LDL65_13570), mdeB (LDL65_23585); dihydrolipoyl dehydrogenase: lpdA; pyruvate dehydrogenase E2 component (dihydrolipoyllysine-residue acetyltransferase): aceF (LDL65_13565), LDL65_27650.
Pyruvate <=> (R)-Lactate. (R)-Lactate + Acceptor <=> Pyruvate + Reduced acceptor (R00297, EC 1.1.99.6). Catalysed by D-lactate dehydrogenase: LDL65_06935.
Pyruvate <=> (R)-Lactate. (R)-Lactate + NAD+ <=> Pyruvate + NADH + H+ (R00704, EC 1.1.1.28). Catalysed by D-lactate dehydrogenase: LDL65_28115.
Pyruvate <=> L-Cysteine. L-Cysteine + H2O <=> Hydrogen sulfide + Pyruvate + Ammonia (R00782, EC 4.4.1.1, 4.4.1.13, 4.4.1.28). Catalysed by cystathionine gamma-lyase: LDL65_26455; cysteine-S-conjugate beta-lyase: LDL65_23715; L-cysteine desulfidase: LDL65_17805.
L-Cystine <=> Thiocysteine. L-Cystine + H2O <=> Pyruvate + Ammonia + Thiocysteine (R02408, EC 4.4.1.1, 4.4.1.13). Catalysed by cystathionine gamma-lyase: LDL65_26455; cysteine-S-conjugate beta-lyase: LDL65_23715.
L-Cysteate <=> 3-Sulfopyruvate. L-Cysteate + 2-Oxoglutarate <=> 3-Sulfopyruvate + L-Glutamate (R02433, EC 2.6.1.1). Catalysed by aspartate aminotransferase: LDL65_02470.
D-Alanine <=> D-Alanyl-D-alanine. ATP + 2 D-Alanine <=> ADP + Orthophosphate + D-Alanyl-D-alanine (R01150, EC 6.3.2.4). Catalysed by D-alanine-D-alanine ligase: ddlA (LDL65_14795), LDL65_16040.
Pyruvate <=> Mercaptopyruvate. Mercaptopyruvate + Thioredoxin <=> Hydrogen sulfide + Pyruvate + Thioredoxin disulfide (R03105, EC 2.8.1.2). Catalysed by thiosulfate/3-mercaptopyruvate sulfurtransferase: LDL65_09430, rhdA (LDL65_13785).
L-Cysteine <=> D-Cysteine (R00903, EC 5.1.1.10). Catalysed by amino-acid racemase: LDL65_25840; amino-acid racemase: alr.
D-Cysteine <=> Pyruvate. D-Cysteine + H2O <=> Hydrogen sulfide + Ammonia + Pyruvate (R01874, EC 4.4.1.15). Catalysed by D-cysteine desulfhydrase: LDL65_12485.
Pyruvate <=> Acetate. Pyruvate + Ubiquinone + H2O <=> Acetate + Ubiquinol + CO2 (R03145, EC 1.2.5.1). Catalysed by pyruvate dehydrogenase (quinone): poxB (LDL65_22975).
3-Sulfinylpyruvate <=> 3-Sulfino-L-alanine. 3-Sulfino-L-alanine + 2-Oxoglutarate <=> 3-Sulfinylpyruvate + L-Glutamate (R02619, EC 2.6.1.1). Catalysed by aspartate aminotransferase: LDL65_02470.
L-Cysteine + [Enzyme]-cysteine <=> [Enzyme]-S-sulfanylcysteine. [Enzyme]-cysteine + L-Cysteine <=> [Enzyme]-S-sulfanylcysteine + L-Alanine (R07460, EC 2.8.1.7). Catalysed by cysteine desulfurase: LDL65_05900, LDL65_20700.
Mercaptopyruvate <=> L-Cysteine. L-Cysteine + 2-Oxoglutarate <=> Mercaptopyruvate + Glutamate (R00896, EC 2.6.1.1). Catalysed by aspartate aminotransferase: LDL65_02470.
Phosphoenolpyruvate <=> Pyruvate. Nucleoside triphosphate + Pyruvate <=> NDP + Phosphoenolpyruvate (R02320, EC 2.7.1.40). Catalysed by pyruvate kinase: pyk.
Oxaloacetate <=> L-Aspartate. L-Aspartate + H2O + Oxygen <=> Oxaloacetate + Ammonia + Hydrogen peroxide (R00357, EC 1.4.3.16). Catalysed by L-aspartate oxidase: nadB.
Glyoxylate <=> Glycolate. Glycolate + NAD+ <=> Glyoxylate + NADH + H+ (R00717, EC 1.1.1.29). Catalysed by glycerate dehydrogenase: LDL65_15895.
2-Oxoglutarate <=> Succinyl-CoA. 2-Oxoglutarate + CoA + NAD+ <=> Succinyl-CoA + CO2 + NADH + H+ (R08549, EC 1.2.1.105). Catalysed by 2-oxoglutarate dehydrogenase E1 component: LDL65_20160; dihydrolipoyl dehydrogenase: lpdA; 2-oxoglutarate dehydrogenase E2 component (dihydrolipoamide succinyltransferase): odhB.
D-Glutamate <=> D-Glutamine. D-Glutamine + H2O <=> D-Glutamate + Ammonia (R01579, EC 3.5.1.2, 3.5.1.38). Catalysed by glutaminase: glsB; glutamin-(asparagin-)ase: LDL65_01140.
L-Glutamine <=> D-Glutamine (R00579, EC 5.1.1.10). Catalysed by amino-acid racemase: LDL65_25840; amino-acid racemase: alr.
(3S)-Citramalyl-CoA <=> Itaconyl-CoA. (3S)-Citramalyl-CoA <=> Itaconyl-CoA + H2O (R02491, EC 4.2.1.56). Catalysed by itaconyl-CoA hydratase / mesaconyl-C4 CoA hydratase: LDL65_26655.
(3S)-Citramalyl-CoA <=> (S)-2-Methylmalate. Succinyl-CoA + (S)-2-Methylmalate <=> Succinate + (3S)-Citramalyl-CoA (R03154, EC 2.8.3.22). Catalysed by itaconate CoA-transferase: LDL65_26640.
5'-Methylthioadenosine <=> 5'-S-Methyl-5'-thioinosine. 5'-Methylthioadenosine + H2O <=> 5'-S-Methyl-5'-thioinosine + Ammonia (R09660, EC 3.5.4.31). Catalysed by 5-methylthioadenosine/S-adenosylhomocysteine deaminase: LDL65_19430.
Succinate semialdehyde <=> 2,4-Dihydroxyhept-2-enedioate. Succinate semialdehyde + Pyruvate <=> 2,4-Dihydroxyhept-2-enedioate (R01647, EC 4.1.2.52). Catalysed by 4-hydroxy-2-oxoheptanedioate aldolase: hpaI (LDL65_00750).
2-Methylpropanoyl-CoA <=> 2-Methylprop-2-enoyl-CoA. 2-Methylpropanoyl-CoA + Acceptor <=> 2-Methylprop-2-enoyl-CoA + Reduced acceptor (R02661, EC 1.3.8.1, 1.3.8.7). Catalysed by butyryl-CoA dehydrogenase: LDL65_25755; acyl-CoA dehydrogenase: LDL65_00050, LDL65_03020, LDL65_26650.
2-Methylprop-2-enoyl-CoA <=> (S)-3-Hydroxyisobutyryl-CoA. 2-Methylprop-2-enoyl-CoA + H2O <=> (S)-3-Hydroxyisobutyryl-CoA (R04224, EC 4.2.1.17). Catalysed by enoyl-CoA hydratase: LDL65_25750; 3-hydroxyacyl-CoA dehydrogenase / enoyl-CoA hydratase / 3-hydroxybutyryl-CoA epimerase: LDL65_03545; 3-hydroxyacyl-CoA dehydrogenase / enoyl-CoA hydratase / 3-hydroxybutyryl-CoA epimerase / enoyl-CoA isomerase: fadB.
(S)-3-Hydroxyisobutyrate <=> (S)-Methylmalonate semialdehyde. (S)-3-Hydroxyisobutyrate + NAD+ <=> (S)-Methylmalonate semialdehyde + NADH + H+ (R05066, EC 1.1.1.31). Catalysed by 3-hydroxyisobutyrate dehydrogenase: mmsB (LDL65_06540).
(S)-Methylmalonate semialdehyde <=> Propanoyl-CoA. (S)-Methylmalonate semialdehyde + CoA + NAD+ <=> Propanoyl-CoA + CO2 + NADH + H+ (R00935, EC 1.2.1.27). Catalysed by malonate-semialdehyde dehydrogenase (acetylating) / methylmalonate-semialdehyde dehydrogenase: LDL65_06545, LDL65_14605, LDL65_21845.
(S)-Methylmalonate semialdehyde <=> Methylmalonate. (S)-Methylmalonate semialdehyde + NAD+ + H2O <=> Methylmalonate + NADH + H+ (R03869, EC 1.2.1.3). Catalysed by aldehyde dehydrogenase (NAD+): LDL65_03220.
(S)-Methylmalonate semialdehyde <=> L-3-Aminoisobutanoate. L-Alanine + (S)-Methylmalonate semialdehyde <=> Pyruvate + L-3-Aminoisobutanoate (R04187, EC 2.6.1.18). Catalysed by beta-alanine--pyruvate transaminase: LDL65_14600.
(S)-Methylmalonate semialdehyde <=> L-3-Aminoisobutanoate. L-3-Aminoisobutanoate + 2-Oxoglutarate <=> (S)-Methylmalonate semialdehyde + L-Glutamate (R04188, EC 2.6.1.22). Catalysed by 4-aminobutyrate aminotransferase / (S)-3-amino-2-methylpropionate transaminase / 5-aminovalerate transaminase: gabT, LDL65_16850.
2-Methylpropanoyl-CoA <=> [Dihydrolipoyllysine-residue (2-methylpropanoyl)transferase] S-(2-methylpropanoyl)dihydrolipoyllysine. 2-Methylpropanoyl-CoA + Enzyme N6-(dihydrolipoyl)lysine <=> CoA + [Dihydrolipoyllysine-residue (2-methylpropanoyl)transferase] S-(2-methylpropanoyl)dihydrolipoyllysine (R02662, EC 2.3.1.168). Catalysed by 2-oxoisovalerate dehydrogenase E2 component (dihydrolipoyl transacylase): LDL65_00550.
D-Phenylalanine <=> Phenylpyruvate. D-Phenylalanine + H2O + Quinone <=> Phenylpyruvate + Ammonia + Hydroquinone (R01374, EC 1.4.5.1). Catalysed by D-amino-acid dehydrogenase: LDL65_09150, dadA (LDL65_10305).
Phenylpyruvate <=> 2-Hydroxyphenylacetate. Phenylpyruvate + Oxygen <=> 2-Hydroxyphenylacetate + CO2 (R01372, EC 1.13.11.27). Catalysed by 4-hydroxyphenylpyruvate dioxygenase: hppD.
2-Phenylacetamide <=> Phenylacetic acid. 2-Phenylacetamide + H2O <=> Phenylacetic acid + Ammonia (R02540, EC 3.5.1.4). Catalysed by amidase: LDL65_18065, LDL65_22365, LDL65_26565, LDL65_27530.
Phenylacetic acid <=> Phenylacetaldehyde. Phenylacetaldehyde + NAD+ + H2O <=> Phenylacetic acid + NADH + H+ (R02536, EC 1.2.1.39). Catalysed by phenylacetaldehyde dehydrogenase: LDL65_00815.
3-Fumarylpyruvate <=> Fumarate + Pyruvate. 3-Fumarylpyruvate + H2O <=> Fumarate + Pyruvate (R01085, EC 3.7.1.20). Catalysed by fumarylpyruvate hydrolase: LDL65_22800.
L-Phenylalanine <=> N-Acetyl-L-phenylalanine. Acetyl-CoA + L-Phenylalanine <=> CoA + N-Acetyl-L-phenylalanine (R00693, EC 2.3.1.53). Catalysed by L-phenylalanine/L-methionine N-acetyltransferase: LDL65_25845.
L-Phenylalanine <=> L-Tyrosine. Tetrahydrobiopterin + L-Phenylalanine + Oxygen <=> Dihydrobiopterin + L-Tyrosine + H2O (R01795, EC 1.14.16.1). Catalysed by phenylalanine-4-hydroxylase: phhA (LDL65_02460).
L-Tyrosine + 3,4-Dihydroxy-L-phenylalanine <=> Dopaquinone. 3,4-Dihydroxy-L-phenylalanine + L-Tyrosine + Oxygen <=> Dopaquinone + 3,4-Dihydroxy-L-phenylalanine + H2O (R02078, EC 1.14.18.1). Catalysed by tyrosinase: LDL65_08815.
4-Hydroxyphenylacetaldehyde <=> 4-Hydroxyphenylacetate. 4-Hydroxyphenylacetaldehyde + NAD+ + H2O <=> 4-Hydroxyphenylacetate + NADH + H+ (R02695, EC 1.2.1.39). Catalysed by phenylacetaldehyde dehydrogenase: LDL65_00815.
4-Hydroxyphenylacetate <=> 3,4-Dihydroxyphenylacetate. 4-Hydroxyphenylacetate + Oxygen + NADH + H+ <=> 3,4-Dihydroxyphenylacetate + NAD+ + H2O (R02698, EC 1.14.14.9). Catalysed by 4-hydroxyphenylacetate 3-monooxygenase: LDL65_00810.
Mandelonitrile <=> Prunasin. Prunasin + H2O <=> Mandelonitrile + D-Glucose (R02558, EC 3.2.1.21). Catalysed by beta-glucosidase: bglX (LDL65_18080).
Prunasin <=> Amygdalin. Prunasin + D-Glucose <=> Amygdalin + H2O (R02985, EC 3.2.1.21). Catalysed by beta-glucosidase: bglX.
Quercetin <=> Isoquercitrin. Isoquercitrin + H2O <=> Quercetin + beta-D-Glucose (R13065, EC 3.2.1.21). Catalysed by beta-glucosidase: bglX.
Feruloyl-CoA <=> 4-Hydroxy-3-methoxyphenyl-beta-hydroxypropanoyl-CoA. Feruloyl-CoA + H2O <=> 4-Hydroxy-3-methoxyphenyl-beta-hydroxypropanoyl-CoA (R05772, EC 4.1.2.61). Catalysed by feruloyl-CoA hydratase/lyase: LDL65_24265.
4-Hydroxy-3-methoxyphenyl-beta-hydroxypropanoyl-CoA <=> 4-Hydroxy-3-methoxy-benzaldehyde. 4-Hydroxy-3-methoxyphenyl-beta-hydroxypropanoyl-CoA <=> 4-Hydroxy-3-methoxy-benzaldehyde + Acetyl-CoA (R05773, EC 4.1.2.61). Catalysed by feruloyl-CoA hydratase/lyase: LDL65_24265.
4-Hydroxy-3-methoxy-benzaldehyde <=> Vanillate. 4-Hydroxy-3-methoxy-benzaldehyde + NAD+ + H2O <=> Vanillate + NADH + H+ (R05699, EC 1.2.1.67). Catalysed by vanillin dehydrogenase: LDL65_24270.
Ferulate <=> Feruloyl-CoA. Ferulate + CoA + ATP <=> Feruloyl-CoA + Products of ATP breakdown (R05744, EC 6.2.1.34). Catalysed by trans-feruloyl-CoA synthase: LDL65_24275.
Itaconate <=> Itaconyl-CoA. ATP + Itaconate + CoA <=> ADP + Orthophosphate + Itaconyl-CoA (R02404, EC 6.2.1.5). Catalysed by succinyl-CoA synthetase alpha subunit: sucD; succinyl-CoA synthetase beta subunit: sucC.
Itaconate <=> Itaconyl-CoA. Succinyl-CoA + Itaconate <=> Succinate + Itaconyl-CoA (R02407, EC 2.8.3.-). Catalysed by itaconate CoA-transferase: LDL65_26640.
2-Deoxy-5-keto-D-gluconic acid 6-phosphate <=> 2-Deoxy-5-keto-D-gluconic acid. 2-Deoxy-5-keto-D-gluconic acid + ATP <=> 2-Deoxy-5-keto-D-gluconic acid 6-phosphate + ADP (R05661, EC 2.7.1.92). Catalysed by 5-dehydro-2-deoxygluconokinase: iolC (LDL65_22695).
GTP <=> GMP. GTP + H2O <=> GMP + Diphosphate (R00426, EC 3.6.1.9). Catalysed by nucleoside triphosphate diphosphatase: mazG.
GTP <=> Guanosine 3'-diphosphate 5'-triphosphate. ATP + GTP <=> AMP + Guanosine 3'-diphosphate 5'-triphosphate (R00429, EC 2.7.6.5). Catalysed by GTP pyrophosphokinase: relA (LDL65_02695); GTP diphosphokinase / guanosine-3',5'-bis(diphosphate) 3'-diphosphatase: spoT (LDL65_10435).
Guanosine 3'-diphosphate 5'-triphosphate <=> Guanosine 3',5'-bis(diphosphate). Guanosine 3'-diphosphate 5'-triphosphate + H2O <=> Guanosine 3',5'-bis(diphosphate) + Orthophosphate (R03409, EC 3.6.1.11, 3.6.1.40). Catalysed by exopolyphosphatase / guanosine-5'-triphosphate,3'-diphosphate pyrophosphatase: ppx (LDL65_10030).
Guanosine 3',5'-bis(diphosphate) <=> GDP. Guanosine 3',5'-bis(diphosphate) + H2O <=> GDP + Diphosphate (R00336, EC 3.1.7.2). Catalysed by GTP diphosphokinase / guanosine-3',5'-bis(diphosphate) 3'-diphosphatase: spoT.
GDP <=> GTP. GTP + Pyruvate <=> GDP + Phosphoenolpyruvate (R00430, EC 2.7.1.40). Catalysed by pyruvate kinase: pyk.
GTP <=> 3',5'-Cyclic GMP. GTP <=> 3',5'-Cyclic GMP + Diphosphate (R00434, EC 4.6.1.1). Catalysed by adenylate cyclase, class 1: LDL65_10150.
Guanine <=> GMP. GMP + Diphosphate <=> Guanine + 5-Phospho-alpha-D-ribose 1-diphosphate (R01229, EC 2.4.2.22, 2.4.2.8). Catalysed by hypoxanthine phosphoribosyltransferase: LDL65_15815; xanthine phosphoribosyltransferase: LDL65_10275.
Xanthine <=> Xanthosine 5'-phosphate. Xanthosine 5'-phosphate + Diphosphate <=> Xanthine + 5-Phospho-alpha-D-ribose 1-diphosphate (R02142, EC 2.4.2.22, 2.4.2.8). Catalysed by hypoxanthine phosphoribosyltransferase: LDL65_15815; xanthine phosphoribosyltransferase: LDL65_10275.
Xanthosine 5'-phosphate <=> Xanthosine. Xanthosine 5'-phosphate + H2O <=> Xanthosine + Orthophosphate (R02719, EC 3.1.3.5). Catalysed by 5'-nucleotidase: LDL65_19740; 5'/3'-nucleotidase: surE.
